# Sulfur metabolism - Marinobacter sp. BSs20148
KEGG pathway mbs00920
Organism: Marinobacter sp. BSs20148 (Prokaryotes > Bacteria > other Gammaproteobacteria > Marinobacter)
Derived from the reference map by orthology, which does not show that the pathway is active here.
Class: Metabolism > Energy metabolism

Assimilatory sulfate reduction, sulfate => H2S (module M00176, complete in this genome)
Step 1: Sulfate <=> Adenylyl sulfate. ATP + Sulfate <=> Diphosphate + Adenylyl sulfate (R00529, EC 2.7.7.4). Catalysed by sulfate adenylyltransferase subunit 1: cysN (MRBBS_2184), cysNC (MRBBS_1473); sulfate adenylyltransferase subunit 2: cysD1 (MRBBS_2183), cysD1 (MRBBS_1472).
Step 2: Adenylyl sulfate => 3'-Phosphoadenylyl sulfate. ATP + Adenylyl sulfate <=> ADP + 3'-Phosphoadenylyl sulfate (R00509, EC 2.7.1.25). Catalysed by adenylylsulfate kinase: cysC (MRBBS_2185).
Step 3: 3'-Phosphoadenylyl sulfate => Sulfite. Thioredoxin + 3'-Phosphoadenylyl sulfate <=> Thioredoxin disulfide + Sulfite + Adenosine 3',5'-bisphosphate (R02021, EC 1.8.4.8). Catalysed by phosphoadenosine phosphosulfate reductase: cysH (MRBBS_1469).
Step 4: Sulfite <=> Hydrogen sulfide. Hydrogen sulfide + 3 NADP+ + 3 H2O <=> Sulfite + 3 NADPH + 3 H+ (R00858, EC 1.8.1.2). Catalysed by sulfite reductase (NADPH) flavoprotein alpha-component: redA (MRBBS_1974); sulfite reductase (NADPH) hemoprotein beta-component: sir2 (MRBBS_1471).

Dimethylsulfoniopropionate (DMSP) degradation, demethylation pathway, DMSP => methanethiol (module M00990, partly present)
Step 1: S,S-Dimethyl-beta-propiothetin => 3-(Methylthio)propanoate. Reaction R10333. No gene is listed for this step.
Step 2: 3-(Methylthio)propanoate => 3-(Methylthio)propanoyl-CoA. ATP + 3-(Methylthio)propanoate + CoA <=> AMP + Diphosphate + 3-(Methylthio)propanoyl-CoA (R10820, EC 6.2.1.44). Catalysed by 3-(methylthio)propionyl---CoA ligase: alkK (MRBBS_2254), alkK (MRBBS_2252), alkK (MRBBS_2559).
Step 3: 3-(Methylthio)propanoyl-CoA => 3-(Methylthio)acryloyl-CoA. 3-(Methylthio)propanoyl-CoA + Acceptor <=> 3-(Methylthio)acryloyl-CoA + Reduced acceptor (R11130, EC 1.3.99.41). Catalysed by 3-(methylsulfanyl)propanoyl-CoA dehydrogenase: mmgC (MRBBS_2733), mmgC (MRBBS_2732).
Step 4: 3-(Methylthio)acryloyl-CoA => Methanethiol + Acetaldehyde. Reaction R10936. No gene is listed for this step.

Further reactions
- L-Serine => O-Acetyl-L-serine. L-Serine + Acetyl-CoA <=> O-Acetyl-L-serine + CoA (R00586, EC 2.3.1.30). Catalysed by serine O-acetyltransferase: cysE (MRBBS_1671).
- 3'-Phosphoadenylyl sulfate => Adenylyl sulfate. 3'-Phosphoadenylyl sulfate + H2O <=> Adenylyl sulfate + Orthophosphate (R00508, EC 3.1.3.7). Catalysed by 3'(2'), 5'-bisphosphate nucleotidase: cysQ (MRBBS_3195).
- O-Succinyl-L-homoserine + Hydrogen sulfide => Succinate + L-Homocysteine. O-Succinyl-L-homoserine + Hydrogen sulfide <=> L-Homocysteine + Succinate (R01288, EC 2.5.1.-). Catalysed by O-succinylhomoserine sulfhydrylase: metZ (MRBBS_2121).
- L-Homocysteine => Hydrogen sulfide. L-Homocysteine + H2O <=> Hydrogen sulfide + Ammonia + 2-Oxobutanoate (R01283, EC 4.4.1.2). Catalysed by cystathionine gamma-lyase / homocysteine desulfhydrase: mdeA (MRBBS_2486).
- Thiosulfate => Sulfite. Thiosulfate + Cyanide ion <=> Sulfite + Thiocyanate (R01931, EC 2.8.1.1). Catalysed by thiosulfate/3-mercaptopyruvate sulfurtransferase: cysA (MRBBS_0140).
- L-Homoserine => O-Succinyl-L-homoserine. Succinyl-CoA + L-Homoserine <=> CoA + O-Succinyl-L-homoserine (R01777, EC 2.3.1.46). Catalysed by homoserine O-acetyltransferase/O-succinyltransferase: metX (MRBBS_0531), metX (MRBBS_3245).
- Methanesulfonic acid => Sulfite. Methanesulfonic acid + NADH + H+ + Oxygen <=> Formaldehyde + NAD+ + Sulfite + H2O (R09513, EC 1.14.13.111). Catalysed by toluene monooxygenase electron transfer component: tmoF (MRBBS_1308).

Other genes on the map
- cysP (MRBBS_1857): Thiosulfate-binding protein [K02048]
- cysU (MRBBS_1856): Sulfate transport system permease protein CysT [K02046]
- cysW (MRBBS_1855): Sulfate transport system permease protein CysW [K02047]
- tauA (MRBBS_3261): Taurine-binding periplasmic protein [K15551]
- tauC (MRBBS_3262): Taurine transport system permease protein tauC [K15552]
- MRBBS_3265: ABC-type nitrate/sulfonate/bicarbonate transport system ATPase component [K15555; EC 7.6.2.14]

Modules complete in this genome
- Assimilatory sulfate reduction, sulfate => H2S (M00176)
- Dimethylsulfoniopropionate (DMSP) degradation, cleavage pathway, DMSP => acetyl-CoA (M00991)
